2015_03_05_model (marichards/methanococcus): Streptomycin biosynthesis
Organism: an organism or community that the file does not name
4 reactions and 2 genes.
The model file names no subsystems; reactions are grouped by the subsystem or pathway that their identifiers have in BiGG, VMH, KEGG or MetaCyc, so a group may be only a fragment of its pathway.

reaction | equation | compartment | EC | gene rule | PMID
rxn01675_c0: dTTP:alpha-D-glucose-1-phosphate thymidylyltransferase | TTP + Glucose-1-phosphate => PPi + dTDPglucose | cytosol | 2.7.7.24, 2.7.7.33 | mmp1076 | -
rxn01997_c0: dTDPglucose 4,6-hydro-lyase | dTDPglucose => H2O + dTDP-4-oxo-6-deoxy-D-glucose | cytosol | 4.2.1.46 | mmp1090 | -
rxn02000_c0: dTDP-4-dehydro-6-deoxy-D-glucose 3,5-epimerase | dTDP-4-oxo-6-deoxy-D-glucose => dTDP-4-oxo-L-rhamnose | cytosol | 5.1.3.13 | - | -
rxn02003_c0: dTDP-6-deoxy-L-mannose:NADP+ 4-oxidoreductase | H + NADPH + dTDP-4-oxo-L-rhamnose => NADP + dTDP-rhamnose | cytosol | 1.1.1.133 | - | -